Alternate Carbon Metabolism in Eubacterium sulci ATCC 35585
Subsystem of EMBL GEMs Eubacterium sulci ATCC 35585, a genome-scale metabolic model of Eubacterium sulci ATCC 35585. It holds 27 reactions and 18 genes.
The model file names no subsystems; reactions are grouped by the subsystem or pathway that their identifiers have in BiGG, VMH, KEGG or MetaCyc, so a group may be only a fragment of its pathway.

1. Acetyl-CoA:acetoacetyl-CoA transferase (ACACCT), EC 2.8.3.8
   Acetoacetate + Acetyl-CoA -> Acetoacetyl-CoA + Acetate  (cytosol)
   Genes: WP_034810950.1 and WP_050330124.1

2. L-fucose isomerase (ARABDI), EC 5.3.1.3
   D Arabinose <-> D-Ribulose  (cytosol)
   Genes: WP_034811649.1

3. Arginine deiminase (ARGDr), EC 3.5.3.6
   L-Arginine + H2O -> L-Citrulline + Ammonium  (cytosol)
   Genes: WP_034813022.1

4. Acetyl-CoA:butyrate-CoA transferase (BUTCT), EC 2.8.3.8
   Acetyl-CoA + Butyrate (n-C4:0) -> Acetate + Butanoyl-CoA  (cytosol)
   Genes: WP_034810950.1 and WP_050330124.1

5. Galactitol-1-phosphate dehydrogenase (GLTPD), EC 1.1.1.251, 1.1.1.
   Galactitol 1-phosphate + NAD+ <-> H+ + NADH + D-Tagatose 6-phosphate  (cytosol)

6. Phosphofructokinase (PFK_2), EC 2.7.1.56
   ATP + D-Tagatose 6-phosphate -> ADP + H+ + D-Tagatose 1,6-biphosphate  (cytosol)
   Genes: WP_034811015.1

7. Tagatose-bisphosphate aldolase (TGBPA), EC 4.1.2.40
   D-Tagatose 1,6-biphosphate <-> Dihydroxyacetone phosphate + Glyceraldehyde 3-phosphate  (cytosol)

8. Glycerol-3-phosphate dehydrogenase (NADP) (G3PD2), EC 1.1.1.94
   Glycerol 3-phosphate + NADP+ <-> Dihydroxyacetone phosphate + H+ + NADPH  (cytosol)
   Genes: WP_081741628.1

9. Acetyl-CoA:hexanoate-CoA transferase (HXCT), EC 2.8.3.8
   Acetyl-CoA + Hexanoate (n-C6:0) -> Acetate + Hexanoyl-CoA (n-C6:0CoA)  (cytosol)
   Genes: WP_034810950.1 and WP_050330124.1

10. Ketoinositol reductase (INOSR)
   Myo-Inositol + NADP+ <-> H+ + NADPH + 2-Inosose  (cytosol)

11. Phosphoglucomutase (PGMT), EC 5.4.2.5
   D-Glucose 1-phosphate <-> D-Glucose 6-phosphate  (cytosol)
   Genes: WP_034813231.1 or WP_034813544.1 or WP_034813728.1

12. Phosphomannomutase (PMANM), EC 5.4.2.8
   D-Mannose 1-phosphate <-> D-Mannose 6-phosphate  (cytosol)
   Genes: WP_081741642.1

13. Mannose 6-phosphate phosphatase (MN6PP)
   H2O + D-Mannose 6-phosphate -> D-Mannose + Phosphate  (cytosol)
   Genes: WP_050330212.1

14. Hexokinase (D-mannose:ATP) (HEX4), EC 2.7.1.7
   ATP + D-Mannose -> ADP + H+ + D-Mannose 6-phosphate  (cytosol)

15. Phosphopentomutase (PPM), EC 5.4.2, 5.4.2.2, 5.4.2.7
   Alpha-D-Ribose 1-phosphate <-> Alpha-D-Ribose 5-phosphate  (cytosol)
   Genes: WP_034810986.1

16. Ribose 5-phosphate phosphatase (R5PP)
   H2O + Alpha-D-Ribose 5-phosphate -> Phosphate + D-Ribose  (cytosol)
   Genes: WP_050330212.1

17. Ribokinase (RBK), EC 2.7.1.15
   ATP + D-Ribose -> ADP + H+ + Alpha-D-Ribose 5-phosphate  (cytosol)

18. Phosphopentomutase 2 (deoxyribose) (PPM2), EC 5.4.2.7
   2-Deoxy-D-ribose 1-phosphate <-> 2-Deoxy-D-ribose 5-phosphate  (cytosol)
   Genes: WP_034810986.1

19. Deoxyribose-phosphate aldolase (DRPA), EC 4.1.2.4
   2-Deoxy-D-ribose 5-phosphate -> Acetaldehyde + Glyceraldehyde 3-phosphate  (cytosol)
   Genes: WP_034812455.1

20. UDPglucose 4-epimerase (UDPG4E), EC 5.1.3.2
   UDPglucose <-> UDPgalactose  (cytosol)
   Genes: WP_050330497.1

21. Xylose isomerase (XYLI2), EC 5.3.1.5
   D-Glucose <-> D-Fructose  (cytosol)

22. Acetate-CoA ligase (ADP-forming) (ACCOAL), EC 6.2.1.13
   ATP + CoA + Propionate (n-C3:0) -> ADP + Phosphate + Propanoyl-CoA  (cytosol)

23. Propanoyl-CoA: succinate CoA-transferase (PPCSCT), EC 2.8.3.1
   Propanoyl-CoA + Succinate -> Propionate (n-C3:0) + Succinyl-CoA  (cytosol)
   Genes: WP_034813089.1

24. Propionate kinase (PPAKr), EC 2.7.2.15
   ADP + Propanoyl phosphate <-> ATP + Propionate (n-C3:0)  (cytosol)
   Genes: WP_034811589.1

25. Phosphate acetyltransferase (PTA2), EC 2.3.1.8
   Phosphate + Propanoyl-CoA -> CoA + Propanoyl phosphate  (cytosol)
   Genes: WP_034812988.1

26. Glycerol-3-phosphatase (G3PT), EC 3.1.3.21
   Glycerol 3-phosphate + H2O -> Glycerol + Phosphate  (cytosol)
   Genes: WP_050330212.1

27. Glycerol kinase (GLYK), EC 2.7.1.30
   ATP + Glycerol -> ADP + Glycerol 3-phosphate + H+  (cytosol)
   Genes: WP_034811042.1

Genes: WP_034810950.1, WP_050330124.1, WP_034811649.1, WP_034813022.1, WP_034812455.1, WP_081741628.1, WP_050330212.1, WP_034811042.1, WP_034811015.1, WP_034813231.1, WP_034813544.1, WP_034813728.1, WP_081741642.1, WP_034811589.1, WP_034813089.1, WP_034810986.1, WP_034812988.1, WP_050330497.1